AGORA2 Streptococcus oralis SK255, a genome-scale metabolic model of Streptococcus oralis SK255: subsystems with one or two reactions

1. 4-oxalocrotonate tautomerase, EC 5.3.2.6
   2-Hydroxymuconate <=> 4-Oxalocrotonate  (cytosol)
   Genes: HMPREF9968_RS05060
2. 4-carboxymuconolactone decarboxylase, EC 4.1.1.44
   2-Carboxy-2,5-dihydro-5-oxofuran-2-acetate + H+ => 5-Oxo-4,5-dihydrofuran-2-acetate + CO2  (cytosol)
   Genes: WP_000076563.1
Subsystem: Benzoate degradation

1. 3-Hydroxypropionyl-CoA hydro-lyase
   3-hydroxypropanoyl-CoA(4-) <=> H2O + acryloyl-CoA(4-)  (cytosol)
   Genes: WP_001015583.1
Subsystem: Carbon fixation pathways in prokaryotes

1. Acetyl-CoA:cortisol O-acetyltransferase
   Acetyl-CoA + cortisol <=> CoA + Hydrocortisone acetate  (cytosol)
   Genes: WP_000539969.1
Subsystem: Steroid metabolism

1. biotin-carboxyl-carrier-protein:carbon-dioxide ligase (ADP-forming)
   Holocarboxylase (biotin covalent bound to Lys residue of apoC) + ATP + Bicarbonate => ADP + Carboxybiotin-carboxyl-carrier protein + H+ + phosphate  (cytosol)
   Genes: (HMPREF9968_RS09895 and HMPREF9968_RS09885 and unknown genes or WP_000099009.1
Subsystem: Biotin metabolism

1. biuret amidohydrolase
   Biuret + H2O <=> Allophanate + Ammonium  (cytosol)
   Genes: HMPREF9968_RS06540 or HMPREF9968_RS09850 or WP_000412244.1 or WP_001272967.1
2. Biuret amidohydrolase
   Biuret + H2O + H+ <=> CO2 + Ammonium + Urea  (cytosol)
   Genes: WP_001272967.1 or HMPREF9968_RS09850 or HMPREF9968_RS06540 or WP_000412244.1
Subsystem: Atrazine degradation

1. (3S)-citryl-CoA oxaloacetate-lyase (acetyl-CoA-forming)
   (3S)-Citryl-CoA <=> Acetyl-CoA + H+ + Oxaloacetate  (cytosol)
   Genes: HMPREF9968_RS03975 or WP_025171745.1
Subsystem: C5-branched dibasic acid metabolism

1. 4-Carboxymethyl-4-methylbut-2-en-1,4-olide methylmutase
   4-Methylmuconolactone <=> 3-Methylmuconolactone  (cytosol)
   Genes: WP_000805604.1
Subsystem: Toluene degradation

1. Coproporphyrinogen Oxidase (O2 Required), EC 1.3.3.3
   Coproporphyrinogen III + 2 H+ + O2 => 2 CO2 + 2 H2O + Protoporphyrinogen IX  (cytosol)
   Genes: HMPREF9968_RS05830
2. Ferrochelatase, Cytosol
   Fe2+ + Protoporphyrin => 2 H+ + Protoheme  (cytosol)
   Genes: HMPREF9968_RS05100
Subsystem: Heme synthesis

1. formimidoylglutamase, EC 3.5.3.8
   N-Formimidoyl-L-glutamate + H2O + H+ => Formamide + L-glutamate  (cytosol)
   Genes: HMPREF9968_RS12665
2. N-Formyl-L-aspartate amidohydrolase
   H2O + N-Formyl-L-aspartate <=> L-aspartate + Formate  (cytosol)
   Genes: HMPREF9968_RS03625
Subsystem: Histidine metabolism

1. Glutamyl-tRNA synthetase, EC 6.1.1.17
   ATP + L-glutamate + tRNA (Glu) => AMP + L-Glutamyl-tRNA(Glu) + Diphosphate  (cytosol)
   Genes: HMPREF9968_RS07010
Subsystem: tRNA Charging

1. geranial:NAD+ oxidoreductase
   H2O + NAD+ + trans-Citral <=> Geranic acid + 2 H+ + NADH  (cytosol)
   Genes: WP_000542491.1 or HMPREF9968_RS05075
2. 3-hydroxy-3-(4-methylpent-3-en-1-yl)glutaryl-CoA acetate-lyase
   3-Hydroxy-3-(4-methylpent-3-en-1-yl)glutaryl-CoA <=> 7-Methyl-3-oxo-6-octenoyl-CoA + Acetate  (cytosol)
   Genes: WP_001281485.1 or HMPREF9968_RS06820
Subsystem: Geraniol degradation

1. Beta-Galactosidase, EC 3.2.1.23
   gibberellin A1(1-) + H2O => GA2 + D-Galactose  (cytosol)
   Genes: HMPREF9968_RS04145 or WP_000410700.1 or WP_000196614.1 or HMPREF9968_RS07060
Subsystem: Glycosphingolipid metabolism

1. Glutathione Peroxidase, EC 1.11.1.9
   5(S)-HPETE(1-) + 2 Reduced glutathione => 5(S)-HETE + Oxidized glutathione + H2O  (cytosol)
   Genes: WP_000203075.1
Subsystem: Arachidonic acid metabolism

1. isochorismatase, EC 3.3.2.1
   H2O + Isochorismate => 2,3-Dihydro-2,3-dihydroxybenzoate + Pyruvate  (cytosol)
   Genes: HMPREF9968_RS05695 or WP_000844692.1 or WP_001029652.1
Subsystem: Biosynthesis of siderophore group nonribosomal peptides

1. 3-deoxy-manno-octulosonate cytidylyltransferase, EC 2.7.7.38
   CTP + 3-Deoxy-D-manno-2-octulosonate => CMP-3-deoxy-D-manno-octulosonate + Diphosphate  (cytosol)
   Genes: HMPREF9968_RS07645 or WP_000159111.1
Subsystem: Lipopolysaccharide biosynthesis

1. 3-Sulfoalanine Carboxy-Lyase, EC 4.1.1.15, 4.1.1.29
   L-cysteate(1-) + H+ => CO2 + Taurine  (cytosol)
   Genes: HMPREF9968_RS04850 or WP_025171712.1
2. Hypotaurine:NAD+ Oxidoreductase
   H2O + Hypotaurine + NAD+ <=> H+ + NADH + Taurine  (cytosol)
   Genes: WP_001209563.1
Subsystem: Taurine and hypotaurine metabolism

1. L-Gulono-1,4-lactone lactonohydrolase
   L-gulono-1,4-lactone + H2O <=> L-gulonate + H+  (cytosol)
   Genes: WP_000163914.1
Subsystem: Ascorbate and aldarate metabolism

1. [Protein]-L-serine epimerase
   Protein serine <=> [Protein]-D-serine  (cytosol)
   Genes: WP_000370379.1 or HMPREF9968_RS11290
2. ATP:protein-L-histidine N(pi)-phosphotransferase
   ATP + Protein histidine => ADP + H+ + Protein N-pros-phosphohistidine  (cytosol)
   Genes: HMPREF9968_RS10900 or WP_000167784.1
Subsystem: Histone phosphorylation

1. cis-2-Methyl-5-isopropylhexa-2,5-dienal dehydrogenase
   cis-2-Methyl-5-isopropylhexa-2,5-dienal + H2O + NAD+ <=> cis-2-Methyl-5-isopropylhexa-2,5-dienoic acid + 2 H+ + NADH  (cytosol)
   Genes: WP_000542491.1 or HMPREF9968_RS05075
2. trans-2-Methyl-5-isopropylhexa-2,5-dienal dehydrogenase
   H2O + NAD+ + trans-2-Methyl-5-isopropylhexa-2,5-dienal <=> 2 H+ + NADH + trans-2-Methyl-5-isopropylhexa-2,5-dienoic acid  (cytosol)
   Genes: WP_000542491.1 or HMPREF9968_RS05075
Subsystem: Limonene and pinene degradation

1. N-Methyl-2-oxoglutaramate methylamidohydrolase
   H2O + N-Methyl-2-oxoglutaramate <=> 2-Oxoglutarate + methylammonium  (cytosol)
   Genes: WP_000653450.1 or WP_000463018.1 or WP_000727002.1
Subsystem: Primary amine metabolism

1. (Z)-phenylacetaldehyde-oxime hydro-lyase
   (Z)-Phenylacetaldehyde oxime <=> Benzyl cyanide + H2O  (cytosol)
   Genes: HMPREF9968_RS06875 or WP_000648098.1
Subsystem: Cyanoamino acid metabolism

1. Inorganic Diphosphatase, EC 3.6.1.1
   H2O + Diphosphate => H+ + 2 phosphate  (cytosol)
   Genes: HMPREF9968_RS06440 or WP_000036030.1
Subsystem: Oxidative phosphorylation

1. RE1944, EC 2.3.1.65
   ATP + Lipoate <=> lipoyl-AMP(1-) + Diphosphate  (cytosol)
   Genes: HMPREF9968_RS04710
Subsystem: Lipoate metabolism

1. Se-Adenosylselenohomocysteine Hydrolase, EC 3.3.1.1
   H2O + Se-Adenosylselenohomocysteine => Adenosine + Selenohomocysteine  (cytosol)
   Genes: HMPREF9968_RS05695 or WP_000844692.1 or WP_001029652.1
Subsystem: Selenoamino acid metabolism

1. Superoxide Dismutase, EC 1.15.1.1
   2 H+ + 2 superoxide => Hydrogen peroxide + O2  (cytosol)
   Genes: HMPREF9968_RS07180 or WP_000974728.1
2. hydrogen peroxide reductase (thioredoxin), EC 1.11.1.7
   Hydrogen peroxide + Reduced thioredoxin => 2 H2O + Oxidized thioredoxin  (cytosol)
   Genes: HMPREF9968_RS08495 or WP_002876208.1
Subsystem: ROS detoxification

1. triphosphoribosyl-dephospho-CoA synthase
   ATP + Dephospho-CoA + H+ <=> Adenine + 2-(5-triphosphoribosyl)-3-dephospho-CoA  (cytosol)
   Genes: WP_001167224.1 or HMPREF9968_RS09705 or HMPREF9968_RS05360 or WP_000515974.1
2. Peptide-methionine thioredoxin-disulfide S-oxidoreductase
   H2O + Peptide-L-methionine + Oxidized thioredoxin <=> Peptide-L-methionine (R)-S-oxide + Reduced thioredoxin  (cytosol)
   Genes: HMPREF9968_RS05160 or HMPREF9968_RS11335 or HMPREF9968_RS11340
Subsystem: Others

1. ATP:(R)-Glycerate 3-Phosphotransferase Ec:2.7.1.31
   ATP + D-glycerate => 3-Phospho-D-glycerate + ADP + H+  (cytosol)
   Genes: WP_000706397.1 or HMPREF9968_RS04620 or HMPREF9968_RS12125
Subsystem: Unassigned

1. Alcohol Dehydrogenase Bile Acid Biosynthesis
   NAD+ + 5beta-cholestane-3alpha,7alpha,26-triol <=> H+ + NADH + 3alpha,7alpha-dihydroxy-5beta-cholestan-26-al  (cytosol)
   Genes: HMPREF9968_RS10855 or HMPREF9968_RS07055 or HMPREF9968_RS10545 or HMPREF9968_RS11515
Subsystem: Bile acid synthesis